One subsystem of BIGb0393 (Mvgnu/glyclact), a genome-scale metabolic model of an organism or community that the file does not name: 5 reactions and 4 genes.
The model file names no subsystems; reactions are grouped by the subsystem or pathway that their identifiers have in BiGG, VMH, KEGG or MetaCyc, so a group may be only a fragment of its pathway.

reaction | equation | compartment | EC | gene rule | PMID
D-arabinitol transport in via proton symporter | D-Arabitol [extracellular space] + H+ [extracellular space] -> D-Arabitol [cytosol] + H+ [cytosol] | several | - | MLEJPJDI_00664 | -
D-arabitol dehydrogenase | D-Arabitol + NAD+ <-> H+ + NADH + D-Xylulose | cytosol | 1.1.1.11 | MLEJPJDI_00666 | -
Arabinose reductase | L-Arabinose + H+ + NADPH -> L Arabinitol + NADP+ | cytosol | 1.1.1.2, 1.1.1.21 | MLEJPJDI_03780 | -
Ribitol transport in via proton symporter | H+ [extracellular space] + Ribitol [extracellular space] -> H+ [cytosol] + Ribitol [cytosol] | several | - | MLEJPJDI_00664 | -
Ribitol dehydrogenase | NAD+ + Ribitol <-> H+ + NADH + D-Ribulose | cytosol | 1.1.1.56 | MLEJPJDI_04152 | -

Subsystem: Pentose and glucuronate interconversions